Pyruvate metabolism in Vibrio mimicus SX 4
Subsystem of AGORA2 Vibrio mimicus SX 4, a genome-scale metabolic model of Vibrio mimicus SX 4, version 2.01. It holds 26 reactions and 48 genes.

1. aldehyde dehydrogenase (aminoacetaldehyde, nad[c]) (AACGLYDH), EC 1.2.1.3
   Aminoacetaldehyde + H2O + NAD+ <-> Glycine + 2 H+ + NADH  (cytosol)
   Genes: SX4_RS04135 or exaC [WP_000638555.1] or SX4_RS05745 or WP_001048123.1 or WP_000192825.1 or SX4_RS10625
   MetaNetX MNXR27865

2. Acyl-CoA hydrolase (ACOAH)
   Acyl coenzyme A + H2O <-> R total + CoA + 2 H+  (cytosol)
   Genes: SX4_RS11325

3. (R)-Acetoin racemase (ACTNR)
   (R)-Acetoin <-> (S)-Acetoin  (cytosol)
   Genes: WP_000651344.1 or SX4_RS07355

4. 2-Oxogluterate synthase (AKGS), EC 1.2.4.2, 1.8.1.4, 2.3.1.61
   CO2 + NADH + Succinyl-CoA -> 2-Oxoglutarate + CoA + NAD+  (cytosol)
   Genes: SX4_RS16770 or SX4_RS16775
   MetaNetX MNXR595

5. alcohol dehydrogenase (glycerol) (ALCD19), EC 1.1.1.1
   D-Glyceraldehyde + H+ + NADH <-> Glycerol + NAD+  (cytosol)
   Genes: SX4_RS17065 or WP_000486148.1 or SX4_RS01240 or yiaY [WP_000199488.1] or WP_000383608.1
   MetaNetX MNXR68334

6. Lactaldehyde Dehydrogenase (LCADi), EC 1.2.1.22
   H2O + (S)-lactaldehyde + NAD+ -> 2 H+ + L-lactate + NADH  (cytosol)
   Genes: SX4_RS08075
   Rhea 14280; KEGG R01446; MetaNetX MNXR101018

7. S lactate acetaldehyde lyase formate forming (LACL)
   L-lactate -> Acetaldehyde + Formate  (cytosol)
   Genes: SX4_RS15520

8. acetaldehyde dehydrogenase (acetylating) (ACALD), EC 1.2.1.10
   Acetaldehyde + CoA + NAD+ <-> Acetyl-CoA + H+ + NADH  (cytosol)
   Genes: SX4_RS17065
   MetaNetX MNXR353

9. Acetyl-CoA:carbon-dioxide ligase (ADP-forming) (ACCOACL), EC 6.4.1.2
   Acetyl-CoA + Carboxybiotin-carboxyl-carrier protein -> Holocarboxylase (biotin covalent bound to Lys residue of apoC) + Malonyl-CoA  (cytosol)
   Genes: SX4_RS15995 and (SX4_RS10065 or SX4_RS13060)
   MetaNetX MNXR48676

10. phosphotransacetylase (PTAr), EC 2.3.1.8
   Acetyl-CoA + phosphate <-> Acetyl phosphate + CoA  (cytosol)
   Genes: SX4_RS13675 or WP_000091714.1
   MetaNetX MNXR4502

11. acetate kinase (ACKr), EC 2.7.2.1
   Acetate + ATP <-> Acetyl phosphate + ADP  (cytosol)
   Genes: SX4_RS09065 or DYA86_RS01930 [WP_000041138.1] or SX4_RS13680 or WP_000072091.1
   MetaNetX MNXR390

12. acylphosphatase (2) (ACYP_2), EC 3.6.1.7
   Acetyl phosphate + H2O -> Acetate + H+ + phosphate  (cytosol)
   Genes: SX4_RS03915
   MetaNetX MNXR461

13. L-Lactate dehydrogenase, irreversible (L_LACD)
   2 Ferricytochrome c + L-lactate -> 2 Ferrocytochrome C + 2 H+ + Pyruvate  (cytosol)
   Genes: SX4_RS10900

14. 2-aceto-2-hydroxybutanoate synthase (ACHBS), EC 2.2.1.6
   2-Oxobutanoate + H+ + Pyruvate -> (S)-2-Aceto-2-hydroxybutanoate + CO2  (cytosol)
   Genes: WP_000425595.1 or ilvM [WP_001190201.1]
   MetaNetX MNXR76182

15. D-Lactate Dehydrogenase (LDH_D), EC 1.1.1.28
   D-lactate + NAD+ <-> H+ + NADH + Pyruvate  (cytosol)
   Genes: SX4_RS09325 or SX4_RS09325
   Rhea 16372; KEGG R00704; MetaNetX MNXR101037

16. pyruvate formate lyase (PFL), EC 2.3.1.54
   CoA + Pyruvate -> Acetyl-CoA + Formate  (cytosol)
   Genes: (SX4_RS17950 or SX4_RS15470) or SX4_RS17935
   MetaNetX MNXR4175

17. L-Lactate dehydrogenase (ubiquinone) (L_LACD2), EC 1.1.2.3
   L-lactate + Ubiquinone-8 -> Pyruvate + Ubiquinol-8  (cytosol)
   Genes: SX4_RS10900
   MetaNetX MNXR55668

18. L-Lactate dehydrogenase (menaquinone) (L_LACD3), EC 1.1.2.3
   L-lactate + Menaquinone 8 -> Menaquinol 8 + Pyruvate  (cytosol)
   Genes: SX4_RS10900
   MetaNetX MNXR69304

19. Lactaldehyde reductase (glycolaldehyde) (LCAR2)
   glycolaldehyde + H+ + NADH <-> 1,2-Ethanediol + NAD+  (cytosol)
   Genes: WP_000010485.1
   MetaNetX MNXR14888

20. Malic Enzyme (NADP) (ME2), EC 1.1.1.40
   L-malate + NADP+ -> CO2 + NADPH + Pyruvate  (cytosol)
   Genes: SX4_RS07600
   Rhea 18256; KEGG R00216; MetaNetX MNXR101443

21. Methylglyoxal Synthase (MGSA), EC 4.2.3.3
   Dihydroxyacetone phosphate -> methylglyoxal + phosphate  (cytosol)
   Genes: WP_000754099.1 or SX4_RS08550
   Rhea 17940; KEGG R01016; MetaNetX MNXR101551

22. Lactoylglutathione Lyase (LGTHL), EC 4.4.1.5
   Reduced glutathione + methylglyoxal -> (R)-S-lactoylglutathionate(1-)  (cytosol)
   Genes: SX4_RS17200 or SX4_RS00480 or WP_000163722.1 or SX4_RS13105 or WP_000064973.1
   Rhea 19072; KEGG R02530; MetaNetX MNXR100355

23. Hydroxyacylglutathione Hydrolase (GLYOX), EC 3.1.2.6
   H2O + (R)-S-lactoylglutathionate(1-) -> Reduced glutathione + H+ + D-lactate  (cytosol)
   Genes: SX4_RS16025 or WP_000939292.1
   Rhea 25248; KEGG R01736; MetaNetX MNXR100353

24. D-Lactate dehydrogenase irreversible (D_LACD), EC 1.1.2.4, 1.1.2.5
   2 Ferricytochrome c + D-lactate -> 2 Ferrocytochrome C + 2 H+ + Pyruvate  (cytosol)
   Genes: SX4_RS09325
   MetaNetX MNXR68632

25. D-lactate dehydrogenase (LDH_D2), EC 1.1.2.4
   D-lactate + Ubiquinone-8 -> Pyruvate + Ubiquinol-8  (cytosol)
   Genes: SX4_RS09325
   MetaNetX MNXR69308

26. phosphoenolpyruvate carboxylase (PPC), EC 4.1.1.31
   CO2 + H2O + Phosphoenolpyruvate -> H+ + Oxaloacetate + phosphate  (cytosol)
   Genes: SX4_RS07450 or WP_001003602.1